# Purine metabolism - Desulfitobacterium hafniense Y51
KEGG pathway dsy00230
Organism: Desulfitobacterium hafniense Y51 (Prokaryotes > Bacteria > Clostridia > Desulfitobacterium)
Genes are placed on KEGG's reference pathway by orthology. The organism may not use every step.
Class: Metabolism > Nucleotide metabolism

[Guanine ribonucleotide biosynthesis, IMP => GDP,GTP (module M00050, complete in this genome)]
(1) IMP => Xanthosine 5'-phosphate. IMP + NAD+ + H2O <=> Xanthosine 5'-phosphate + NADH + H+ (R01130, EC 1.1.1.205). Catalysed by IMP dehydrogenase: DSY2052.
(2) Xanthosine 5'-phosphate => GMP. ATP + Xanthosine 5'-phosphate + Ammonia <=> AMP + Diphosphate + GMP (R01230, EC 6.3.5.2). Catalysed by GMP synthase (glutamine-hydrolysing): DSY3938. Alternatively: ATP + Xanthosine 5'-phosphate + L-Glutamine + H2O <=> AMP + Diphosphate + GMP + L-Glutamate (R01231, EC 6.3.5.2). Catalysed by GMP synthase (glutamine-hydrolysing): DSY3938.
(3) GMP <=> GDP. ATP + GMP <=> ADP + GDP (R00332, EC 2.7.4.8). Catalysed by guanylate kinase: DSY2729.
(4) GDP <=> GTP. ATP + GDP <=> ADP + GTP (R00330, EC 2.7.4.6). Catalysed by nucleoside-diphosphate kinase: DSY0202.

[Adenine ribonucleotide biosynthesis, IMP => ADP,ATP (module M00049, complete in this genome)]
(1) IMP => N6-(1,2-Dicarboxyethyl)-AMP. GTP + IMP + L-Aspartate <=> GDP + Orthophosphate + N6-(1,2-Dicarboxyethyl)-AMP (R01135, EC 6.3.4.4). Catalysed by adenylosuccinate synthase: DSY5027.
(2) N6-(1,2-Dicarboxyethyl)-AMP => AMP. N6-(1,2-Dicarboxyethyl)-AMP <=> Fumarate + AMP (R01083, EC 4.3.2.2). Catalysed by adenylosuccinate lyase: DSY3932, DSY5028.
(3) AMP <=> ADP. ATP + AMP <=> 2 ADP (R00127, EC 2.7.4.3). Catalysed by adenylate kinase: DSY0492.
(4) ADP <=> ATP. ATP + NDP <=> ADP + Nucleoside triphosphate (R00331, EC 2.7.4.6). Catalysed by nucleoside-diphosphate kinase: DSY0202.

[De novo purine biosynthesis, PRPP + glutamine => IMP (module M00048, partly present)]
(1) 5-Phospho-alpha-D-ribose 1-diphosphate + L-Glutamine => 5-Phosphoribosylamine. 5-Phosphoribosylamine + Diphosphate + L-Glutamate <=> L-Glutamine + 5-Phospho-alpha-D-ribose 1-diphosphate + H2O (R01072, EC 2.4.2.14). Catalysed by amidophosphoribosyltransferase: DSY3930.
(2) 5-Phosphoribosylamine => 5'-Phosphoribosylglycinamide. ATP + 5-Phosphoribosylamine + Glycine <=> ADP + Orthophosphate + 5'-Phosphoribosylglycinamide (R04144, EC 6.3.4.13). Catalysed by phosphoribosylamine---glycine ligase: DSY3925.
(3) 5'-Phosphoribosylglycinamide => 5'-Phosphoribosyl-N-formylglycinamide. 10-Formyltetrahydrofolate + 5'-Phosphoribosylglycinamide <=> Tetrahydrofolate + 5'-Phosphoribosyl-N-formylglycinamide (R04325, EC 2.1.2.2). Catalysed by phosphoribosylglycinamide formyltransferase 1: DSY3928.
(4) 5'-Phosphoribosyl-N-formylglycinamide => 2-(Formamido)-N1-(5'-phosphoribosyl)acetamidine. ATP + 5'-Phosphoribosyl-N-formylglycinamide + L-Glutamine + H2O <=> ADP + Orthophosphate + 2-(Formamido)-N1-(5'-phosphoribosyl)acetamidine + L-Glutamate (R04463, EC 6.3.5.3). Catalysed by phosphoribosylformylglycinamidine synthase: DSY3934.
(5) 2-(Formamido)-N1-(5'-phosphoribosyl)acetamidine => Aminoimidazole ribotide. ATP + 2-(Formamido)-N1-(5'-phosphoribosyl)acetamidine <=> ADP + Orthophosphate + Aminoimidazole ribotide (R04208, EC 6.3.3.1). Catalysed by phosphoribosylformylglycinamidine cyclo-ligase: DSY3929.
(6) Aminoimidazole ribotide => 5-Carboxyamino-1-(5-phospho-D-ribosyl)imidazole. Reaction R07404. No gene is listed for this step.
(7) 5-Carboxyamino-1-(5-phospho-D-ribosyl)imidazole <=> 1-(5-Phospho-D-ribosyl)-5-amino-4-imidazolecarboxylate (R07405, EC 5.4.99.18). Catalysed by 5-(carboxyamino)imidazole ribonucleotide mutase: DSY3933.
(8) 1-(5-Phospho-D-ribosyl)-5-amino-4-imidazolecarboxylate <=> 1-(5'-Phosphoribosyl)-5-amino-4-(N-succinocarboxamide)-imidazole. ATP + 1-(5-Phospho-D-ribosyl)-5-amino-4-imidazolecarboxylate + L-Aspartate <=> ADP + Orthophosphate + 1-(5'-Phosphoribosyl)-5-amino-4-(N-succinocarboxamide)-imidazole (R04591, EC 6.3.2.6). Catalysed by phosphoribosylaminoimidazole-succinocarboxamide synthase: DSY0789, DSY3931.
(9) 1-(5'-Phosphoribosyl)-5-amino-4-(N-succinocarboxamide)-imidazole <=> 1-(5'-Phosphoribosyl)-5-amino-4-imidazolecarboxamide. 1-(5'-Phosphoribosyl)-5-amino-4-(N-succinocarboxamide)-imidazole <=> Fumarate + 1-(5'-Phosphoribosyl)-5-amino-4-imidazolecarboxamide (R04559, EC 4.3.2.2). Catalysed by adenylosuccinate lyase: DSY3932, DSY5028.
(10) 1-(5'-Phosphoribosyl)-5-amino-4-imidazolecarboxamide => 1-(5'-Phosphoribosyl)-5-formamido-4-imidazolecarboxamide. 10-Formyltetrahydrofolate + 1-(5'-Phosphoribosyl)-5-amino-4-imidazolecarboxamide <=> Tetrahydrofolate + 1-(5'-Phosphoribosyl)-5-formamido-4-imidazolecarboxamide (R04560, EC 2.1.2.3). Catalysed by phosphoribosylaminoimidazolecarboxamide formyltransferase / IMP cyclohydrolase: DSY3927.
(11) 1-(5'-Phosphoribosyl)-5-formamido-4-imidazolecarboxamide <=> IMP. IMP + H2O <=> 1-(5'-Phosphoribosyl)-5-formamido-4-imidazolecarboxamide (R01127, EC 3.5.4.10). Catalysed by phosphoribosylaminoimidazolecarboxamide formyltransferase / IMP cyclohydrolase: DSY3927.

[Adenine ribonucleotide degradation, AMP => Urate (module M00958, partly present)]
(1) AMP => IMP. Reaction R00181. No gene is listed for this step.
(2) IMP => Inosine. IMP + H2O <=> Inosine + Orthophosphate (R01126, EC 3.1.3.5). Catalysed by 5'/3'-nucleotidase: DSY1823.
(3) From the substrate of step 1: AMP => Adenosine. AMP + H2O <=> Adenosine + Orthophosphate (R00183, EC 3.1.3.5). Catalysed by 5'/3'-nucleotidase: DSY1823.
(4) Adenosine => Inosine. Adenosine + H2O <=> Inosine + Ammonia (R01560, EC 3.5.4.4). Catalysed by purine-nucleoside/S-methyl-5'-thioadenosine phosphorylase / adenosine deaminase: DSY2892.
(5) Inosine <=> Hypoxanthine. Inosine + Orthophosphate <=> Hypoxanthine + alpha-D-Ribose 1-phosphate (R01863, EC 2.4.2.1). Catalysed by purine-nucleoside phosphorylase: DSY2310; purine-nucleoside/S-methyl-5'-thioadenosine phosphorylase / adenosine deaminase: DSY2892.
(6) Hypoxanthine => Xanthine. Hypoxanthine + NAD+ + H2O <=> Xanthine + NADH + H+ (R01768, EC 1.17.1.4). Catalysed by xanthine dehydrogenase molybdenum-binding subunit: DSY0865.
(7) Xanthine => Urate. Xanthine + NAD+ + H2O <=> Urate + NADH + H+ (R02103, EC 1.17.1.4). Catalysed by xanthine dehydrogenase molybdenum-binding subunit: DSY0865.

[Deoxyribonucleotide biosynthesis, ADP/GDP/CDP/UDP => dATP/dGTP/dCTP/dUTP (module M00053, partly present)]
(1) ADP => dADP. dADP + Thioredoxin disulfide + H2O <=> Thioredoxin + ADP (R02017, EC 1.17.4.1). Catalysed by ribonucleoside-diphosphate reductase alpha chain: DSY0322.
(2) dADP <=> dATP. ATP + dADP <=> ADP + dATP (R01137, EC 2.7.4.6). Catalysed by nucleoside-diphosphate kinase: DSY0202.
(3) New starting compound: GDP => dGDP. dGDP + Thioredoxin disulfide + H2O <=> GDP + Thioredoxin (R02019, EC 1.17.4.1). Catalysed by ribonucleoside-diphosphate reductase alpha chain: DSY0322.
(4) dGDP <=> dGTP. ATP + dGDP <=> ADP + dGTP (R01857, EC 2.7.4.6). Catalysed by nucleoside-diphosphate kinase: DSY0202.
(5) New starting compound: CDP => dCDP. dCDP + Thioredoxin disulfide + H2O <=> Thioredoxin + CDP (R02024, EC 1.17.4.1). Catalysed by ribonucleoside-diphosphate reductase alpha chain: DSY0322.
(6) dCDP => dCTP. ATP + dCDP <=> ADP + dCTP (R02326, EC 2.7.4.6). Catalysed by nucleoside-diphosphate kinase: DSY0202.
(7) New starting compound: UDP => dUDP. dUDP + Thioredoxin disulfide + H2O <=> Thioredoxin + UDP (R02018, EC 1.17.4.1). Catalysed by ribonucleoside-diphosphate reductase alpha chain: DSY0322.
(8) dUDP => dUTP. ATP + dUDP <=> ADP + dUTP (R02331, EC 2.7.4.6). Catalysed by nucleoside-diphosphate kinase: DSY0202.

[Guanine ribonucleotide degradation, GMP => Urate (module M00959, partly present)]
(1) GMP => Guanosine. GMP + H2O <=> Guanosine + Orthophosphate (R01227, EC 3.1.3.5). Catalysed by 5'/3'-nucleotidase: DSY1823.
(2) Guanosine <=> Guanine. Guanosine + Orthophosphate <=> Guanine + alpha-D-Ribose 1-phosphate (R02147, EC 2.4.2.1). Catalysed by purine-nucleoside phosphorylase: DSY2310; purine-nucleoside/S-methyl-5'-thioadenosine phosphorylase / adenosine deaminase: DSY2892.
(3) Guanine => Xanthine. Reaction R01676. No gene is listed for this step.
(4) Xanthine => Urate. Reaction R02103 (DSY0865), as in step 7 of module M00958.

[Further reactions]
- (S)-Allantoin <=> Allantoate. (S)-Allantoin + H2O <=> Allantoate (R02425, EC 3.5.2.5). Catalysed by allantoinase: DSY4163, DSY4164.
- D-Ribose 5-phosphate => 5-Phospho-alpha-D-ribose 1-diphosphate. ATP + D-Ribose 5-phosphate <=> AMP + 5-Phospho-alpha-D-ribose 1-diphosphate (R01049, EC 2.7.6.1). Catalysed by ribose-phosphate pyrophosphokinase: DSY0153.
- 1-(5'-Phosphoribosyl)-5-amino-4-imidazolecarboxamide <=> 5-Amino-4-imidazolecarboxyamide. 1-(5'-Phosphoribosyl)-5-amino-4-imidazolecarboxamide + Diphosphate <=> 5-Amino-4-imidazolecarboxyamide + 5-Phospho-alpha-D-ribose 1-diphosphate (R04378, EC 2.4.2.7). Catalysed by adenine phosphoribosyltransferase: DSY2452.
- Adenine => Hypoxanthine. Adenine + H2O <=> Hypoxanthine + Ammonia (R01244, EC 3.5.4.2). Catalysed by adenine deaminase: DSY3665.
- Hypoxanthine => IMP. IMP + Diphosphate <=> Hypoxanthine + 5-Phospho-alpha-D-ribose 1-diphosphate (R01132, EC 2.4.2.8). Catalysed by hypoxanthine phosphoribosyltransferase: DSY3939.
- Adenine <=> Deoxyadenosine. Deoxyadenosine + Orthophosphate <=> Adenine + 2-Deoxy-D-ribose 1-phosphate (R02557, EC 2.4.2.1). Catalysed by purine-nucleoside phosphorylase: DSY2310.
- dAMP <=> dADP. ATP + dAMP <=> ADP + dADP (R01547, EC 2.7.4.3). Catalysed by adenylate kinase: DSY0492.
- dAMP <=> Deoxyadenosine. dAMP + H2O <=> Deoxyadenosine + Orthophosphate (R02088, EC 3.1.3.5). Catalysed by 5'/3'-nucleotidase: DSY1823.
- Deoxyinosine <=> Hypoxanthine. Deoxyinosine + Orthophosphate <=> Hypoxanthine + 2-Deoxy-D-ribose 1-phosphate (R02748, EC 2.4.2.1). Catalysed by purine-nucleoside phosphorylase: DSY2310.
- AMP <=> Adenine. AMP + Diphosphate <=> Adenine + 5-Phospho-alpha-D-ribose 1-diphosphate (R00190, EC 2.4.2.7). Catalysed by adenine phosphoribosyltransferase: DSY2452.
- Adenosine <=> Adenine. Adenosine + Orthophosphate <=> Adenine + alpha-D-Ribose 1-phosphate (R01561, EC 2.4.2.1). Catalysed by purine-nucleoside phosphorylase: DSY2310; purine-nucleoside/S-methyl-5'-thioadenosine phosphorylase / adenosine deaminase: DSY2892.
- Xanthine => Xanthosine 5'-phosphate. Xanthosine 5'-phosphate + Diphosphate <=> Xanthine + 5-Phospho-alpha-D-ribose 1-diphosphate (R02142, EC 2.4.2.8). Catalysed by hypoxanthine phosphoribosyltransferase: DSY3939.
- Xanthosine 5'-phosphate => Xanthosine. Xanthosine 5'-phosphate + H2O <=> Xanthosine + Orthophosphate (R02719, EC 3.1.3.5). Catalysed by 5'/3'-nucleotidase: DSY1823.
- Xanthosine <=> Xanthine. Xanthosine + Orthophosphate <=> Xanthine + alpha-D-Ribose 1-phosphate (R02297, EC 2.4.2.1). Catalysed by purine-nucleoside phosphorylase: DSY2310.
- (S)-Allantoin <=> (R)(-)-Allantoin (R03925, EC 5.1.99.3). Catalysed by allantoin racemase: DSY0372.
- Allantoate => (S)-Ureidoglycine. Allantoate + H2O <=> (S)-Ureidoglycine + Ammonia + CO2 (R02423, EC 3.5.3.9). Catalysed by allantoate deiminase: DSY4355, DSY4162.
- (S)-Ureidoglycine => (S)-Ureidoglycolate. (S)-Ureidoglycine + H2O <=> (S)-Ureidoglycolate + Ammonia (R05554, EC 3.5.3.26). Catalysed by (S)-ureidoglycine aminohydrolase: DSY4160.
- ATP => ADP. ATP + H2O <=> ADP + Orthophosphate (R00086, EC 3.6.1.15). Catalysed by nucleoside-triphosphatase: DSY3088.
- ATP => dATP. ATP + Formate <=> dATP + CO2 + H2O (R11634, EC 1.1.98.6). Catalysed by ribonucleoside-triphosphate reductase (formate): DSY0397.
- Guanine => GMP. GMP + Diphosphate <=> Guanine + 5-Phospho-alpha-D-ribose 1-diphosphate (R01229, EC 2.4.2.8). Catalysed by hypoxanthine phosphoribosyltransferase: DSY3939.
- dGTP => dGMP. dGTP + H2O <=> dGMP + Diphosphate (R01855, EC 3.6.1.-). Catalysed by XTP/dITP diphosphohydrolase: DSY3221.
- dGMP <=> Deoxyguanosine. dGMP + H2O <=> Deoxyguanosine + Orthophosphate (R01968, EC 3.1.3.5). Catalysed by 5'/3'-nucleotidase: DSY1823.
- dGMP <=> dGDP. ATP + dGMP <=> ADP + dGDP (R02090, EC 2.7.4.8). Catalysed by guanylate kinase: DSY2729.
- N6-Succino-2-amino-2'-deoxyadenylate => dZMP. N6-Succino-2-amino-2'-deoxyadenylate <=> dZMP + Fumarate (R12851, EC 4.3.2.2). Catalysed by adenylosuccinate lyase: DSY3932, DSY5028.
- dZMP => dZDP. dZMP + ATP <=> dZDP + ADP (R12852, EC 2.7.4.8). Catalysed by guanylate kinase: DSY2729.
- dZDP => dZTP. dZDP + ATP <=> dZTP + ADP (R12853, EC 2.7.4.6). Catalysed by nucleoside-diphosphate kinase: DSY0202.
- Deoxyguanosine <=> Guanine. Deoxyguanosine + Orthophosphate <=> Guanine + 2-Deoxy-D-ribose 1-phosphate (R01969, EC 2.4.2.1). Catalysed by purine-nucleoside phosphorylase: DSY2310.
- dGTP => Deoxyguanosine. dGTP + H2O <=> Deoxyguanosine + Triphosphate (R01856, EC 3.1.5.1). Catalysed by dGTPase: DSY3050, DSY3289.
- GTP => Guanosine 3'-diphosphate 5'-triphosphate. ATP + GTP <=> AMP + Guanosine 3'-diphosphate 5'-triphosphate (R00429, EC 2.7.6.5). Catalysed by GTP diphosphokinase / guanosine-3',5'-bis(diphosphate) 3'-diphosphatase: DSY2451; GTP pyrophosphokinase: DSY1259, DSY3807.
- Guanosine 3'-diphosphate 5'-triphosphate <=> Guanosine 3',5'-bis(diphosphate). Guanosine 3'-diphosphate 5'-triphosphate + H2O <=> Guanosine 3',5'-bis(diphosphate) + Orthophosphate (R03409, EC 3.6.1.11, 3.6.1.40). Catalysed by exopolyphosphatase / guanosine-5'-triphosphate,3'-diphosphate pyrophosphatase: DSY1021, DSY1022.
- Guanosine 3',5'-bis(diphosphate) <=> GDP. Guanosine 3',5'-bis(diphosphate) + H2O <=> GDP + Diphosphate (R00336, EC 3.1.7.2). Catalysed by GTP diphosphokinase / guanosine-3',5'-bis(diphosphate) 3'-diphosphatase: DSY2451.
- GTP => dGTP. GTP + Formate <=> dGTP + CO2 + H2O (R11633, EC 1.1.98.6). Catalysed by ribonucleoside-triphosphate reductase (formate): DSY0397.
- IDP <=> ITP. ATP + IDP <=> ADP + ITP (R00722, EC 2.7.4.6). Catalysed by nucleoside-diphosphate kinase: DSY0202.
- ITP => IMP. ITP + H2O <=> IMP + Diphosphate (R00720, EC 3.6.1.66). Catalysed by XTP/dITP diphosphohydrolase: DSY3221.
- ADP-ribose => D-Ribose 5-phosphate. ADP-ribose + H2O <=> AMP + D-Ribose 5-phosphate (R01054, EC 3.6.1.13, 3.6.1.-). Catalysed by ADP-ribose diphosphatase: DSY2325.
- alpha-D-Ribose 1-phosphate <=> D-Ribose 5-phosphate (R01057, EC 5.4.2.2, 5.4.2.7). Catalysed by phosphoglucomutase: DSY1669; phosphopentomutase: DSY2312.
- XTP => Xanthosine 5'-phosphate. XTP + H2O <=> Xanthosine 5'-phosphate + Diphosphate (R02720, EC 3.6.1.66). Catalysed by XTP/dITP diphosphohydrolase: DSY3221.
- dIDP <=> dITP. ATP + dIDP <=> ADP + dITP (R03530, EC 2.7.4.6). Catalysed by nucleoside-diphosphate kinase: DSY0202.
- dITP => 2'-Deoxyinosine 5'-phosphate. dITP + H2O <=> 2'-Deoxyinosine 5'-phosphate + Diphosphate (R03531, EC 3.6.1.66). Catalysed by XTP/dITP diphosphohydrolase: DSY3221.
- 2',3'-Cyclic AMP => 3'-AMP. 2',3'-Cyclic AMP + H2O <=> 3'-AMP (R03537, EC 3.1.4.16). Catalysed by 2',3'-cyclic-nucleotide 2'-phosphodiesterase: DSY1939.
- 3'-AMP => Adenosine. 3'-AMP + H2O <=> Adenosine + Orthophosphate (R01562, EC 3.1.3.6). Catalysed by 5'/3'-nucleotidase: DSY1823.
- 2',3'-Cyclic GMP => Guanosine 3'-phosphate. 2',3'-Cyclic GMP + H2O <=> Guanosine 3'-phosphate (R05135, EC 3.1.4.16). Catalysed by 2',3'-cyclic-nucleotide 2'-phosphodiesterase: DSY1939.
- Guanosine 3'-phosphate => Guanosine. Guanosine 3'-phosphate + H2O <=> Guanosine + Orthophosphate (R02148, EC 3.1.3.6). Catalysed by 5'/3'-nucleotidase: DSY1823.
- Sulfate => Adenylyl sulfate. ATP + Sulfate <=> Diphosphate + Adenylyl sulfate (R00529, EC 2.7.7.4). Catalysed by bifunctional enzyme CysN/CysC: cysN (DSY2951); sulfate adenylyltransferase subunit 2: cysD (DSY2952).
- Adenylyl sulfate => 3'-Phosphoadenylyl sulfate. ATP + Adenylyl sulfate <=> ADP + 3'-Phosphoadenylyl sulfate (R00509, EC 2.7.1.25). Catalysed by bifunctional enzyme CysN/CysC: cysN.

[Compounds on the reference map, across all species]
ATP; ADP; CO2; Ammonia; AMP; GDP; Glycine; DNA; GTP; RNA; Glyoxylate; 3'-Phosphoadenylyl sulfate; Adenosine 3',5'-bisphosphate; Sulfate; L-Glutamine; ITP; Urea; IDP; D-Ribose 5-phosphate; 5-Phospho-alpha-D-ribose 1-diphosphate; IMP; dATP; GMP; Adenine; Carbamoyl phosphate; dADP; Oxalate; Adenosine; Adenylyl sulfate; Guanine; Hypoxanthine; dGTP; HCO3-; Inosine; ADP-ribose; Deoxyguanosine; dAMP; dGDP; dGMP; Urate; Xanthine; Guanosine; Allantoate; Deoxyadenosine; 3',5'-Cyclic AMP; (S)-Ureidoglycolate; alpha-D-Ribose 1-phosphate; Xanthosine 5'-phosphate; XTP; Oxalureate; 3',5'-Cyclic GMP; Guanosine 3',5'-bis(diphosphate); P1,P4-Bis(5'-adenosyl)tetraphosphate; P1,P4-Bis(5'-guanosyl) tetraphosphate; dIDP; dITP; 3'-AMP; Oxamate; Xanthosine; (S)-Ureidoglycine; (R)(-)-Allantoin; (S)-Allantoin; 2',3'-Cyclic AMP; N-Formiminoglycine; 5-Phosphoribosylamine; Aminoimidazole ribotide; Adenosine tetraphosphate; Inosine 5'-tetraphosphate; N6-(1,2-Dicarboxyethyl)-AMP; 5'-Phosphoribosylglycinamide; 5-Amino-4-imidazolecarboxyamide; 5'-Phosphoribosyl-N-formylglycinamide; P1,P4-Bis(5'-xanthosyl) tetraphosphate; Guanosine 3'-diphosphate 5'-triphosphate; 2-(Formamido)-N1-(5'-phosphoribosyl)acetamidine; 1-(5'-Phosphoribosyl)-5-amino-4-imidazolecarboxamide; 1-(5'-Phosphoribosyl)-5-formamido-4-imidazolecarboxamide; 1-(5-Phospho-D-ribosyl)-5-amino-4-imidazolecarboxylate; 1-(5'-Phosphoribosyl)-5-amino-4-(N-succinocarboxamide)-imidazole; 5-Aminoimidazole; Deoxyinosine; Urate-3-ribonucleoside; 5-Ureido-4-imidazole carboxylate; 5-Amino-4-imidazole carboxylate; Acetyl adenylate; Guanosine 3'-phosphate; 2',3'-Cyclic GMP; Imidazolone; 2'-Deoxyinosine 5'-phosphate; P1,P3-Bis(5'-adenosyl) triphosphate; 5'-Benzoylphosphoadenosine; 5'-Butyrylphosphoinosine; 5-Hydroxyisourate; 5-Hydroxy-2-oxo-4-ureido-2,5-dihydro-1H-imidazole-5-carboxylate; 5-Carboxyamino-1-(5-phospho-D-ribosyl)imidazole; N6-Succino-2-amino-2'-deoxyadenylate; dZMP; dZDP; dZTP; 8-Hydroxyadenine; 2,8-Dihydroxyadenine

[Modules complete in this genome]
- Adenine ribonucleotide biosynthesis, IMP => ADP,ATP (M00049)
- Guanine ribonucleotide biosynthesis, IMP => GDP,GTP (M00050)
- PRPP biosynthesis, ribose-5P => PRPP (M00005)

[Related pathways]
- Pentose phosphate pathway; Arginine biosynthesis; Alanine, aspartate and glutamate metabolism; Glycine, serine and threonine metabolism; Histidine metabolism; Glyoxylate and dicarboxylate metabolism; Thiamine metabolism; Riboflavin metabolism; Folate biosynthesis
